Lysine Metabolism in an organism or community that the file does not name
Subsystem of iEKO11_1354 (pascalaldo/bigg_models_data), a genome-scale metabolic model of an organism or community that the file does not name. It holds 3 reactions and 3 genes.

reaction | equation | compartment | EC | gene rule | PMID
PPRDNDH: Piperideine dehydrogenase | 2 H2O + Piperideine + NAD+ => H+ + 5-Aminopentanoate + NADH | cytosol | 1.5.1 | EKO11_0594 | -
OXPTNDH: glutarate-semialdehyde:NAD+ oxidoreductase | 5-Oxopentanoate + H2O + NAD+ <=> 2 H+ + NADH + Glutarate | cytosol | 1.2.1.20 | EKO11_1110 | -
GLCOAS: glutaryl-CoA synthetase | Glutarate + ATP + CoA => Glutaryl-CoA + Phosphate + ADP | cytosol | 6.2.1.6 | EKO11_3151 | -